One subsystem of Generated from BioCyc Pathway/Genome Database (Guilouf/Stage_IRISA), a genome-scale metabolic model of Bacillus subtilis subsp. subtilis str. 168: 6 reactions and 6 genes.

- nitrite + 6 a reduced cytochrome c2 + 8 H+ → ammonium + 6 an oxidized cytochrome c2 + 2 H2O in the CCO-OUT. 1.7.2.2-RXN-NITRITE/Reduced-cytochromes-c2/PROTON//AMMONIUM/Oxidized-cytochromes-c2/WATER.78., no gene assigned.
- nitrite + 6 a reduced cytochrome cL + 8 H+ → ammonium + 6 an oxidized cytochrome cL + 2 H2O in the CCO-OUT. 1.7.2.2-RXN-NITRITE/Cytochromes-CL-Red/PROTON//AMMONIUM/Cytochromes-CL-Ox/WATER.68., no gene assigned.
- nitrite + 6 a reduced cytochrome c552 + 8 H+ → ammonium + 6 an oxidized cytochrome c552 + 2 H2O in the CCO-OUT. 1.7.2.2-RXN-NITRITE/Cytochromes-C552-Red/PROTON//AMMONIUM/Cytochromes-C552-Ox/WATER.72., no gene assigned.
- nitrite + 6 a reduced cytochrome c-553 + 8 H+ → ammonium + 6 an oxidized cytochrome c-553 + 2 H2O in the CCO-OUT. 1.7.2.2-RXN-NITRITE/Reduced-cytochromes-c553/PROTON//AMMONIUM/Oxidized-cytochromes-c553/WATER.82., no gene assigned.
- nitrite + 6 a reduced c-type cytochrome + 8 H+ → ammonium + 6 an oxidized c-type cytochrome + 2 H2O in the CCO-OUT. 1.7.2.2-RXN-NITRITE/Cytochromes-C-Reduced/PROTON//AMMONIUM/Cytochromes-C-Oxidized/WATER.76., no gene assigned.
- nitrate [CCO-CYTOSOL] + 2 H+ [CCO-CYTOSOL] + a menaquinol [CCO-EXTRACELLULAR-CCO-CYTOSOL] → nitrite [CCO-CYTOSOL] + H2O [CCO-CYTOSOL] + a menaquinone [CCO-EXTRACELLULAR-CCO-CYTOSOL] + 2 H+ [CCO-EXTRACELLULAR]. RXN0-3501.cp (EC 1.7.5.1), encoded by (nasC and nasB) or (narI and narH and narG) or (narJ).

Subsystem: PWY-5673